Gut microbiome atlas model msp_0050: Valine, leucine and isoleucine biosynthesis
Organism: Anaerobutyricum hallii (metagenomic species pangenome msp_0050)
13 reactions.
The model file names no subsystems; reactions are grouped by the subsystem or pathway that their identifiers have in BiGG, VMH, KEGG or MetaCyc, so a group may be only a fragment of its pathway.

reaction | equation | compartment | EC | gene rule | PMID
rxn00735 | NADH + CO2 + 2-Oxobutyrate <-> NAD + D-erythro-3-Methylmalate | cytosol | 1.1.1.85 | - | -
rxn02751 | H2O + Citraconate <-> D-erythro-3-Methylmalate | cytosol | - | - | -
L-Valine:pyruvate aminotransferase | Pyruvate + L-Valine <-> L-Alanine + 3-Methyl-2-oxobutanoate | cytosol | 2.6.1.66 | - | -
3-Carboxy-3-hydroxy-4-methylpentanoate 3-methyl-2-oxobutanoate-lyase | H2O + Acetyl-CoA + 3-Methyl-2-oxobutanoate -> CoA + H+ + 2-Isopropylmalate | cytosol | 2.3.3.13, 4.1.3.12 | - | -
2-Isopropylmalate hydro-lyase | 2-Isopropylmalate <-> H2O + 2-Isopropylmaleate | cytosol | 4.2.1.33 | - | -
3-Isopropylmalate hydro-lyase | 3-Isopropylmalate <-> H2O + 2-Isopropylmaleate | cytosol | 4.2.1.33 | - | -
(R)-2-Methylmalate hydro-lyase | D-Citramalate <-> H2O + Citraconate | cytosol | 4.2.1.35 | - | -
3-Isopropylmalate:NAD+ oxidoreductase | NAD + 3-Isopropylmalate <-> NADH + H+ + 2-isopropyl-3-oxosuccinate | cytosol | 1.1.1.85 | - | -
(R)-2,3-Dihydroxy-3-methylbutanoate:NADP+ oxidoreductase | NADPH + H+ + 2-Oxo-3-hydroxyisovalerate -> NADP + 2,3-Dihydroxy-isovalerate | cytosol | 1.1.1.86 | - | -
2-aceto-2-hydroxybutanoate synthase | Pyruvate + H+ + 2-Oxobutyrate -> CO2 + 2-Aceto-2-hydroxybutanoate | cytosol | 4.1.3.18 | - | -
(S)-2-Aceto-2-hydroxybutanoate:NADP+ oxidoreductase (isomerizing) | 2-Aceto-2-hydroxybutanoate <-> (R)-3-Hydroxy-3-methyl-2-oxopentanoate | cytosol | 1.1.1.86, 5.4.99.3 | - | -
(R)-2,3-Dihydroxy-3-methylpentanoate:NADP+ oxidoreductase | NADPH + H+ + (R)-3-Hydroxy-3-methyl-2-oxopentanoate -> NADP + 2,3-Dihydroxy-3-methylvalerate | cytosol | 1.1.1.86 | - | -
(R)-2,3-Dihydroxy-3-methylpentanoate hydro-lyase | 2,3-Dihydroxy-3-methylvalerate -> H2O + 3MOP | cytosol | 4.2.1.9 | - | -